Path2Models BMID000000142318: beta-Alanine metabolism
Organism: Staphylococcus lugdunensis (strain N920143)
2 reactions and 1 gene.
The model assigns no subsystems; reactions are grouped by the KEGG pathway of their KEGG reaction, so a group may be only a fragment of its pathway. Arrows are two-way because the pipeline did not curate directions.

- 3-oxopropanoate + L-glutamate <-> beta-alanine zwitterion + 2-oxoglutarate in the intracellular. beta-alanine:2-oxoglutarate aminotransferase (EC 2.6.1.19, 2.6.1.55), encoded by SLUG_03880.
- 3-oxopropanoate + L-alanine zwitterion <-> beta-alanine zwitterion + pyruvate in the intracellular. L-Alanine:3-oxopropanoate aminotransferase (EC 2.6.1.18), encoded by SLUG_03880.